Path2Models BMID000000141519: Glycerolipid metabolism
Organism: Escherichia coli O103:H2 (strain 12009 / EHEC)
12 reactions and 21 genes.
The model assigns no subsystems; reactions are grouped by the KEGG pathway of their KEGG reaction, so a group may be only a fragment of its pathway. Arrows are two-way because the pipeline did not curate directions.

1. ATP:(R)-glycerate 3-phosphotransferase, EC 2.7.1.31
   H(+) + 3-phospho-D-glycerate + ADP <-> D-glycerate + ATP  (intracellular)
   Genes: ECO103_0486 or ECO103_3869 or MetaCyc_GJA9_498_MONOMER

2. ATP:glycerone phosphotransferase, EC 2.7.1.29
   H(+) + ADP + glycerone phosphate <-> ATP + glycerone  (intracellular)
   Genes: ECO103_1301 or ECO103_1302

3. glycerol:NAD+ 2-oxidoreductase, EC 1.1.1.1, 1.1.1.14, 1.1.1.287, 1.1.1.6, 1.1.99.22
   H(+) + NADH(2-) + glycerone <-> NAD(+) + alditol  (intracellular)
   Genes: ECO103_4702 or MetaCyc_GJA9_4871_MONOMER

4. ATP:glycerol 3-phosphotransferase, EC 2.7.1.30
   H(+) + sn-glycerol 3-phosphate(2-) + ADP <-> ATP + alditol  (intracellular)
   Genes: ECO103_4602 or MetaCyc_GJA9_4769_MONOMER

5. glycerol:NADP+ 2-oxidoreductase (glycerone-forming), EC 1.1.1.-, 1.1.1.156
   H(+) + glycerone + NADPH <-> NADP(+) + alditol  (intracellular)
   Genes: ECO103_4702

6. sn-glycerol-3-phosphate phosphohydrolase, EC 3.1.3.21
   H2O + sn-glycerol 3-phosphate(2-) <-> alditol + phosphate  (intracellular)
   Genes: ECO103_4602

7. Digalactosyl-diacylglycerol galactohydrolase, EC 3.2.1.22
   3-[alpha-D-galactosyl-(1->6)-beta-D-galactosyl]-1,2-diacyl-sn-glycerol + H2O <-> D-galactopyranose + 1,2-diacyl-3-beta-D-galactosyl-sn-glycerol  (intracellular)
   Genes: ECO103_4871

8. acyl-CoA:1-acyl-sn-glycerol-3-phosphate 2-O-acyltransferase, EC 2.3.1.51
   a 1,2-diacylglycerol-3-phosphate + CoA <-> 1-acyl-sn-glycerol 3-phosphate + acyl-CoA  (intracellular)
   Genes: ECO103_3699 or MetaCyc_GJA9_3827_MONOMER

9. acyl-CoA:sn-glycerol-3-phosphate 1-O-acyltransferase, EC 2.3.1.15
   CoA + 1-acyl-sn-glycerol 3-phosphate <-> acyl-CoA + sn-glycerol 3-phosphate(2-)  (intracellular)
   Genes: ECO103_1135 or ECO103_3739 or ECO103_4790 or MetaCyc_GJA9_4973_MONOMER

10. Phosphatidylglycerol:membrane-derived-oligosaccharide-D-glucose glycerophosphotransferase, EC 2.7.8.20
   Diglucosyl-diacylglycerol + sn-glycerol 3-phosphate(2-) <-> Glycerophosphoglycoglycerolipid + 1,2-diacyl-sn-glycerol  (intracellular)
   Genes: ECO103_5143

11. ATP:1,2-diacylglycerol 3-phosphotransferase, EC 2.7.1.107
   H(+) + a 1,2-diacylglycerol-3-phosphate + ADP <-> ATP + 1,2-diacyl-sn-glycerol  (intracellular)
   Genes: ECO103_3791 or ECO103_4791 or MetaCyc_GJA9_3923_MONOMER or MetaCyc_GJA9_4974_MONOMER

12. 1,2-diacyl-sn-glycerol 3-phosphate phosphohydrolase, EC 3.1.3.4, 3.1.3.81
   1,2-diacyl-sn-glycerol + phosphate <-> a 1,2-diacylglycerol-3-phosphate + H2O  (intracellular)
   Genes: ECO103_3791 or ECO103_4791

Genes: ECO103_0486, ECO103_3869, MetaCyc_GJA9_498_MONOMER, ECO103_3699, MetaCyc_GJA9_3827_MONOMER, ECO103_1135, ECO103_3739, ECO103_4790, MetaCyc_GJA9_4973_MONOMER, ECO103_1301, ECO103_1302, ECO103_4602, MetaCyc_GJA9_4769_MONOMER, ECO103_4702, MetaCyc_GJA9_4871_MONOMER, ECO103_4871, ECO103_5143, ECO103_3791, ECO103_4791, MetaCyc_GJA9_3923_MONOMER, MetaCyc_GJA9_4974_MONOMER